Glutamate metabolism in an organism or community that the file does not name
Subsystem of SRR9221959.asm1 (Gibbons-Lab/2021_microbiome_course_data), a genome-scale metabolic model of an organism or community that the file does not name. It holds 7 reactions and 13 genes.
The model file names no subsystems; reactions are grouped by the subsystem or pathway that their identifiers have in BiGG, VMH, KEGG or MetaCyc, so a group may be only a fragment of its pathway.

1. Glutaminase (GLUNpp), EC 1.4.1.13, 1.4.7.1, 3.5.1.2, 3.5.1.38, 4.3.3.6, 6.3.4.2, 6.3.5.2, 6.3.5.4, 6.3.5.5
   L-Glutamine + H2O => L-Glutamate + Ammonium  (periplasm)
   Genes: k79_19_10

2. UDP N acetylglucosamine diphosphorylase (UDPACGLP), EC 2.7.7.23
   N-Acetyl-D-glucosamine 1-phosphate + H+ + UTP <=> Diphosphate + UDP-N-acetyl-D-galactosamine  (cytosol)
   Genes: k79_50_69

3. Glutamine synthetase (GLNS), EC 6.3.1.2
   ATP + L-Glutamate + Ammonium => ADP + L-Glutamine + H+ + Phosphate  (cytosol)
   Genes: k79_28_22

4. Glutaminase (GLUN), EC 1.4.1.13, 1.4.7.1, 3.5.1.2, 3.5.1.38, 4.3.3.6, 6.3.4.2, 6.3.5.2, 6.3.5.4, 6.3.5.5
   L-Glutamine + H2O => L-Glutamate + Ammonium  (cytosol)
   Genes: k79_122_14 or k79_19_10 or k79_22_40 or k79_28_10 or k79_28_9 or (k79_88_50 and k79_88_51)

5. Glutamate dehydrogenase (NADP) (GLUDy), EC 1.4.1.13, 1.4.1.3, 1.4.1.4
   L-Glutamate + H2O + NADP+ <=> 2-Oxoglutarate + H+ + NADPH + Ammonium  (cytosol)
   Genes: k79_68_13

6. Glutamate synthase  NADH2 (GLUSx), EC 1.4.1.14
   2-Oxoglutarate + L-Glutamine + H+ + NADH => 2 L-Glutamate + NAD+  (cytosol)
   Genes: k79_131_32 or k79_68_13 or (k79_19_84 and k79_19_85 and k79_68_13)

7. Glutamate synthase (NADPH) (GLUSy), EC 1.4.1.13
   2-Oxoglutarate + L-Glutamine + H+ + NADPH => 2 L-Glutamate + NADP+  (cytosol)
   Genes: k79_131_32 or k79_68_13